One subsystem of 1912855.5 (emmamglass/ProbioticsAndWomensHealth), a genome-scale metabolic model of Faecalimonas umbilicata: 12 reactions and 15 genes.
The model file names no subsystems; reactions are grouped by the subsystem or pathway that their identifiers have in BiGG, VMH, KEGG or MetaCyc, so a group may be only a fragment of its pathway.
Identifiers like csci:HDCHBGLK_02342 are KEGG genes, often of other species, which seem to stand in for this genome's matching genes.

1. (E)-4-hydroxy-3-methylbut-2-en-1-yl-diphosphate:oxidized ferredoxin, EC 1.17.7.1
   2-C-methyl-D-erythritol2-4-cyclodiphosphate + 2 H+ + 2 Reducedferredoxin <=> H2O + 1-Hydroxy-2-methyl-2-butenyl 4-diphosphate + 2 Oxidizedferredoxin  (cytosol)
   Genes: csci:HDCHBGLK_02342

2. (E)-4-hydroxy-3-methylbut-2-en-1-yl diphosphate reductase, EC 1.17.1.2
   1-Hydroxy-2-methyl-2-butenyl 4-diphosphate + NADH + H+ => H2O + NAD + DMAPP  (cytosol)
   Genes: sth:STH1670 or csci:HDCHBGLK_03207 or mtho:MOTHE_c13140 or piv:NCTC13079_00754

3. (2E,6E)-farnesyl diphosphate synthetase, EC 2.5.1.1
   DMAPP + Isopentenyldiphosphate => PPi + H+ + Geranyldiphosphate  (cytosol)
   Genes: rto:RTO_19720

4. (2E,6E)-farnesyl diphosphate synthase, EC 2.5.1.10
   Isopentenyldiphosphate + Geranyldiphosphate => Farnesyldiphosphate + PPi + H+  (cytosol)
   Genes: rto:RTO_19720

5. Trans,Trans-Farnesyl-Diphosphate:Isopentenyl-Diphosphate Farnesyltranstransferase, EC 2.5.1.29
   Isopentenyldiphosphate + Farnesyldiphosphate => Geranylgeranyl diphosphate + PPi + H+  (cytosol)
   Genes: rto:RTO_19720

6. Heppp Synthase, EC 2.5.1.30
   4 Isopentenyldiphosphate + Farnesyldiphosphate => all-trans-Heptaprenyl diphosphate + 4 PPi + 4 H+  (cytosol)
   Genes: csci:HDCHBGLK_03195 or pxv:FXF36_10280 or sth:STH903

7. Isopentenylpyrophosphate Isomerase, EC 5.3.3.2
   Isopentenyldiphosphate <=> DMAPP  (cytosol)
   Genes: lge:C269_01430

8. (E)-4-hydroxy-3-methylbut-2-en-1-yl diphosphate reductase, EC 1.17.1.2
   NADPH + H+ + 1-Hydroxy-2-methyl-2-butenyl 4-diphosphate => H2O + NADP + Isopentenyldiphosphate  (cytosol)
   Genes: sth:STH1670 or csci:HDCHBGLK_03207 or mtho:MOTHE_c13140 or piv:NCTC13079_00754

9. Di-Trans,Poly-Cis-Decaprenyl-Diphosphate:Isopentenyl-Diphosphate, EC 2.5.1.31
   trans,trans,cis-Geranylgeranyl diphosphate + 7 Isopentenyldiphosphate => Bactoprenyl diphosphate + 7 PPi + 7 H+  (cytosol)
   Genes: rgn:RGna_17115

10. 2-C-methyl-D-erythritol 2,4-cyclodiphosphate synthase, EC 4.6.1.12
   CMP + 2-C-methyl-D-erythritol2-4-cyclodiphosphate => 2-phospho-4--cytidine5-diphospho-2-C-methyl-D-erythritol  (cytosol)
   Genes: csci:HDCHBGLK_03341

11. Cdp-Me Kinase, EC 2.7.1.148
   4--cytidine5-diphospho-2-C-methyl-D-erythritol + ATP <=> ADP + H+ + 2-phospho-4--cytidine5-diphospho-2-C-methyl-D-erythritol  (cytosol)
   Genes: csci:HDCHBGLK_01441

12. 1-Deoxy-D-xylulose-5-phosphate isomeroreductase, EC 1.1.1.267
   2-C-methyl-D-erythritol4-phosphate + NADP <=> 1-deoxy-D-xylulose5-phosphate + NADPH + H+  (cytosol)
   Genes: psim:KR76_10670 or rto:RTO_26180

Subsystem: Terpenoid backbone biosynthesis